Phenylalanine metabolism in Gardnerella vaginalis
Subsystem of 2702.101 (emmamglass/Gardnerella_Pangenome), a genome-scale metabolic model of Gardnerella vaginalis. It holds 5 reactions and 7 genes.
The model file names no subsystems; reactions are grouped by the subsystem or pathway that their identifiers have in BiGG, VMH, KEGG or MetaCyc, so a group may be only a fragment of its pathway.
The model names genes by KEGG entries, such as lagg:B0E33_10030. These are probably homologs, not this organism's own genes.

- 2-Phenylacetamide + H2O + H+ <-> PACT + NH3 in the cytosol. 2-phenylacetamide amidohydrolase (EC 3.5.1.4), encoded by lagg:B0E33_10030 or vei:Veis_0353.
- ATP + CoA + PACT -> Phenylacetyl-CoA + PPi + AMP + 2 H+ in the cytosol. Phenylacetate-Coa Ligase (EC 6.2.1.30), encoded by dwd:DSCW_47150 or dov:DSCO28_35770.
- Phenylpyruvate + L-Glutamate <-> L-Phenylalanine + 2-Oxoglutarate in the cytosol. Phenylalanine Transaminase (EC 2.6.1.1, 2.6.1.5, 2.6.1.57), encoded by gva:HMPREF0424_1220.
- Phenylpyruvate <-> enol-Phenylpyruvate in the cytosol. Phenylpyruvate keto-enol-isomerase (EC 5.3.2.1), encoded by sye:Syncc9902_1470.
- Acetaldehyde + NAD + CoA <-> NADH + Acetyl-CoA + H+ in the cytosol. Acetaldehyde Dehydrogenase (Acetylating) (EC 1.2.1.10), encoded by gvh:HMPREF9231_0240.